Streptomycin biosynthesis in Pediococcus acidilactici
Subsystem of KBase model GCF_001767275.1, a genome-scale metabolic model of Pediococcus acidilactici. It holds 6 reactions and 7 genes.
The model file names no subsystems; reactions are grouped by the subsystem or pathway that their identifiers have in BiGG, VMH, KEGG or MetaCyc, so a group may be only a fragment of its pathway.

reaction | equation | compartment | EC | gene rule | PMID
dTTP:alpha-D-glucose-1-phosphate thymidylyltransferase | Glucose-1-phosphate + TTP <-> PPi + dTDPglucose | cytosol | 2.7.7.24 | A4V11_RS09665 | -
dTDPglucose 4,6-hydro-lyase | dTDPglucose -> H2O + dTDP-4-oxo-6-deoxy-D-glucose | cytosol | 4.2.1.46 | A4V11_RS09675 and A4V11_RS02470 | -
dTDP-4-dehydro-6-deoxy-D-glucose 3,5-epimerase | dTDP-4-oxo-6-deoxy-D-glucose <-> dTDP-4-oxo-L-rhamnose | cytosol | 5.1.3.13 | A4V11_RS09670 | -
dTDP-6-deoxy-L-mannose:NADP+ 4-oxidoreductase | NADP + dTDP-rhamnose <-> NADPH + H+ + dTDP-4-oxo-L-rhamnose | cytosol | 1.1.1.133 | A4V11_RS09685 | -
1D-myo-Inositol 3-phosphate phosphohydrolase | H2O + Inositol 3-phosphate -> Phosphate + L-Inositol | cytosol | 3.1.3.25 | A4V11_RS02725 | -
ATP:D-glucose 6-phosphotransferase | ATP + D-Glucose <-> ADP + H+ + D-glucose-6-phosphate | cytosol | 2.7.1.1, 2.7.1.2 | A4V11_RS00910 | -